inulin degradation in an organism or community that the file does not name
Subsystem of GCA_029023785.1 (dienerlab/2026_strain_course), a genome-scale metabolic model of an organism or community that the file does not name. It holds 5 reactions and 1 gene.

reaction | equation | compartment | EC | gene rule | PMID
rxn01737_c0: Raffinose fructohydrolase | H2O + Melitose -> D-Fructose + Melibiose | cytosol | 3.2.1.26, 3.2.1.48 | CP118955_1_850 | -
rxn02597_c0: Stachyose fructohydrolase | H2O + Stachyose -> D-Fructose + Manninotriose | cytosol | 3.2.1.26, 3.2.1.48 | CP118955_1_850 | -
rxn02760_c0: Sucrose 6-phosphate fructohydrolase | H2O + 6-Phosphosucrose -> D-glucose-6-phosphate + D-Fructose | cytosol | 3.2.1.26, 3.2.1.48 | CP118955_1_850 | -
rxn15069_c0: sucrose alpha-glucohydrolase | H2O + Sucrose -> ALPHA-D-GLUCOSE + FRUCTOSE | cytosol | 3.2.1.26, 3.2.1.48 | CP118955_1_850 | -
rxn15584_c0: R06102 | H2O + 6-Phosphosucrose -> 6-O-phosphonato-alpha-D-glucopyranose + FRUCTOSE | cytosol | 3.2.1.26, 3.2.1.48 | CP118955_1_850 | -